Pathway: Metabolic pathways - Staphylococcus casei (part 1 of 6)
KEGG pathway scaq01100
Organism: Staphylococcus casei (Prokaryotes > Bacteria > Bacilli > Staphylococcus)
The steps and any description are KEGG's general ones. This genome's genes are matched to them by orthology.
Class: Pathway map

[Fatty acid biosynthesis, elongation (module M00083, complete in this genome)]
1. Acetyl-[acyl-carrier protein] + Malonyl-[acyl-carrier protein] <=> Acetoacetyl-[acp]. Acetyl-[acyl-carrier protein] + Malonyl-[acyl-carrier protein] <=> Acetoacetyl-[acp] + CO2 + Acyl-carrier protein (R04355, EC 2.3.1.179). Catalysed by 3-oxoacyl-[acyl-carrier-protein] synthase II: fabF (QMO72_09655).
2. Acetoacetyl-[acp] <=> (3R)-3-Hydroxybutanoyl-[acyl-carrier protein]. (3R)-3-Hydroxybutanoyl-[acyl-carrier protein] + NADP+ <=> Acetoacetyl-[acp] + NADPH + H+ (R04533, EC 1.1.1.100). Catalysed by 3-oxoacyl-[acyl-carrier protein] reductase: QMO72_08215, QMO72_08435, fabG (QMO72_08475).
3. (3R)-3-Hydroxybutanoyl-[acyl-carrier protein] <=> But-2-enoyl-[acyl-carrier protein]. (3R)-3-Hydroxybutanoyl-[acyl-carrier protein] <=> But-2-enoyl-[acyl-carrier protein] + H2O (R04428, EC 4.2.1.59). Catalysed by 3-hydroxyacyl-[acyl-carrier-protein] dehydratase: fabZ (QMO72_04155).
4. But-2-enoyl-[acyl-carrier protein] <=> Butyryl-[acp]. Butyryl-[acp] + NAD+ <=> But-2-enoyl-[acyl-carrier protein] + NADH + H+ (R04429, EC 1.3.1.9). Catalysed by enoyl-[acyl-carrier protein] reductase I: fabI (QMO72_09540). Alternatively: Butyryl-[acp] + NADP+ <=> But-2-enoyl-[acyl-carrier protein] + NADPH + H+ (R04430, EC 1.3.1.10). Catalysed by enoyl-[acyl-carrier protein] reductase I: fabI.
5. Butyryl-[acp] + Malonyl-[acyl-carrier protein] <=> 3-Oxohexanoyl-[acp]. Butyryl-[acp] + Malonyl-[acyl-carrier protein] <=> 3-Oxohexanoyl-[acp] + CO2 + Acyl-carrier protein (R04952, EC 2.3.1.179). Catalysed by 3-oxoacyl-[acyl-carrier-protein] synthase II: fabF.
6. 3-Oxohexanoyl-[acp] <=> (3R)-3-Hydroxyhexanoyl-[acyl-carrier protein]. (3R)-3-Hydroxyhexanoyl-[acyl-carrier protein] + NADP+ <=> 3-Oxohexanoyl-[acp] + NADPH + H+ (R04953, EC 1.1.1.100). Catalysed by 3-oxoacyl-[acyl-carrier protein] reductase: QMO72_08215, QMO72_08435, fabG.
7. (3R)-3-Hydroxyhexanoyl-[acyl-carrier protein] <=> trans-Hex-2-enoyl-[acp]. (3R)-3-Hydroxyhexanoyl-[acyl-carrier protein] <=> trans-Hex-2-enoyl-[acp] + H2O (R04954, EC 4.2.1.59). Catalysed by 3-hydroxyacyl-[acyl-carrier-protein] dehydratase: fabZ.
8. trans-Hex-2-enoyl-[acp] <=> Hexanoyl-[acp]. Hexanoyl-[acp] + NAD+ <=> trans-Hex-2-enoyl-[acp] + NADH + H+ (R04955, EC 1.3.1.9). Catalysed by enoyl-[acyl-carrier protein] reductase I: fabI. Alternatively: Hexanoyl-[acp] + NADP+ <=> trans-Hex-2-enoyl-[acp] + NADPH + H+ (R04956, EC 1.3.1.10). Catalysed by enoyl-[acyl-carrier protein] reductase I: fabI.
9. Hexanoyl-[acp] + Malonyl-[acyl-carrier protein] <=> 3-Oxooctanoyl-[acp]. Hexanoyl-[acp] + Malonyl-[acyl-carrier protein] <=> 3-Oxooctanoyl-[acp] + CO2 + Acyl-carrier protein (R04957, EC 2.3.1.179). Catalysed by 3-oxoacyl-[acyl-carrier-protein] synthase II: fabF.
10. 3-Oxooctanoyl-[acp] <=> (3R)-3-Hydroxyoctanoyl-[acyl-carrier protein]. (3R)-3-Hydroxyoctanoyl-[acyl-carrier protein] + NADP+ <=> 3-Oxooctanoyl-[acp] + NADPH + H+ (R04536, EC 1.1.1.100). Catalysed by 3-oxoacyl-[acyl-carrier protein] reductase: QMO72_08215, QMO72_08435, fabG.
11. (3R)-3-Hydroxyoctanoyl-[acyl-carrier protein] <=> trans-Oct-2-enoyl-[acp]. (3R)-3-Hydroxyoctanoyl-[acyl-carrier protein] <=> trans-Oct-2-enoyl-[acp] + H2O (R04537, EC 4.2.1.59). Catalysed by 3-hydroxyacyl-[acyl-carrier-protein] dehydratase: fabZ.
12. trans-Oct-2-enoyl-[acp] <=> Octanoyl-[acp]. Octanoyl-[acp] + NAD+ <=> trans-Oct-2-enoyl-[acp] + NADH + H+ (R04958, EC 1.3.1.9). Catalysed by enoyl-[acyl-carrier protein] reductase I: fabI. Alternatively: Octanoyl-[acp] + NADP+ <=> trans-Oct-2-enoyl-[acp] + NADPH + H+ (R04959, EC 1.3.1.10). Catalysed by enoyl-[acyl-carrier protein] reductase I: fabI.
13. Octanoyl-[acp] + Malonyl-[acyl-carrier protein] <=> 3-Oxodecanoyl-[acp]. Octanoyl-[acp] + Malonyl-[acyl-carrier protein] <=> 3-Oxodecanoyl-[acp] + CO2 + Acyl-carrier protein (R04960, EC 2.3.1.179). Catalysed by 3-oxoacyl-[acyl-carrier-protein] synthase II: fabF.
14. 3-Oxodecanoyl-[acp] <=> (3R)-3-Hydroxydecanoyl-[acyl-carrier protein]. (3R)-3-Hydroxydecanoyl-[acyl-carrier protein] + NADP+ <=> 3-Oxodecanoyl-[acp] + NADPH (R04534, EC 1.1.1.100). Catalysed by 3-oxoacyl-[acyl-carrier protein] reductase: QMO72_08215, QMO72_08435, fabG.
15. (3R)-3-Hydroxydecanoyl-[acyl-carrier protein] <=> trans-Dec-2-enoyl-[acp]. (3R)-3-Hydroxydecanoyl-[acyl-carrier protein] <=> trans-Dec-2-enoyl-[acp] + H2O (R04535, EC 4.2.1.59). Catalysed by 3-hydroxyacyl-[acyl-carrier-protein] dehydratase: fabZ.
16. trans-Dec-2-enoyl-[acp] <=> Decanoyl-[acp]. Decanoyl-[acp] + NAD+ <=> trans-Dec-2-enoyl-[acp] + NADH + H+ (R04961, EC 1.3.1.9). Catalysed by enoyl-[acyl-carrier protein] reductase I: fabI. Alternatively: Decanoyl-[acp] + NADP+ <=> trans-Dec-2-enoyl-[acp] + NADPH + H+ (R04962, EC 1.3.1.10). Catalysed by enoyl-[acyl-carrier protein] reductase I: fabI.
17. Decanoyl-[acp] + Malonyl-[acyl-carrier protein] <=> 3-Oxododecanoyl-[acp]. Decanoyl-[acp] + Malonyl-[acyl-carrier protein] <=> 3-Oxododecanoyl-[acp] + CO2 + Acyl-carrier protein (R04963, EC 2.3.1.179). Catalysed by 3-oxoacyl-[acyl-carrier-protein] synthase II: fabF.
18. 3-Oxododecanoyl-[acp] <=> (3R)-3-Hydroxydodecanoyl-[acyl-carrier protein]. (3R)-3-Hydroxydodecanoyl-[acyl-carrier protein] + NADP+ <=> 3-Oxododecanoyl-[acp] + NADPH + H+ (R04964, EC 1.1.1.100). Catalysed by 3-oxoacyl-[acyl-carrier protein] reductase: QMO72_08215, QMO72_08435, fabG.
19. (3R)-3-Hydroxydodecanoyl-[acyl-carrier protein] <=> trans-Dodec-2-enoyl-[acp]. (3R)-3-Hydroxydodecanoyl-[acyl-carrier protein] <=> trans-Dodec-2-enoyl-[acp] + H2O (R04965, EC 4.2.1.59). Catalysed by 3-hydroxyacyl-[acyl-carrier-protein] dehydratase: fabZ.
20. trans-Dodec-2-enoyl-[acp] <=> Dodecanoyl-[acyl-carrier protein]. Dodecanoyl-[acyl-carrier protein] + NAD+ <=> trans-Dodec-2-enoyl-[acp] + NADH + H+ (R04724, EC 1.3.1.9). Catalysed by enoyl-[acyl-carrier protein] reductase I: fabI. Alternatively: Dodecanoyl-[acyl-carrier protein] + NADP+ <=> trans-Dodec-2-enoyl-[acp] + NADPH + H+ (R04725, EC 1.3.1.10). Catalysed by enoyl-[acyl-carrier protein] reductase I: fabI.
21. Dodecanoyl-[acyl-carrier protein] + Malonyl-[acyl-carrier protein] <=> 3-Oxotetradecanoyl-[acp]. Dodecanoyl-[acyl-carrier protein] + Malonyl-[acyl-carrier protein] <=> 3-Oxotetradecanoyl-[acp] + CO2 + Acyl-carrier protein (R04726, EC 2.3.1.179). Catalysed by 3-oxoacyl-[acyl-carrier-protein] synthase II: fabF.
22. 3-Oxotetradecanoyl-[acp] <=> (3R)-3-Hydroxytetradecanoyl-[acyl-carrier protein]. (3R)-3-Hydroxytetradecanoyl-[acyl-carrier protein] + NADP+ <=> 3-Oxotetradecanoyl-[acp] + NADPH + H+ (R04566, EC 1.1.1.100). Catalysed by 3-oxoacyl-[acyl-carrier protein] reductase: QMO72_08215, QMO72_08435, fabG.
23. (3R)-3-Hydroxytetradecanoyl-[acyl-carrier protein] <=> trans-Tetradec-2-enoyl-[acp]. (3R)-3-Hydroxytetradecanoyl-[acyl-carrier protein] <=> trans-Tetradec-2-enoyl-[acp] + H2O (R04568, EC 4.2.1.59). Catalysed by 3-hydroxyacyl-[acyl-carrier-protein] dehydratase: fabZ.
24. trans-Tetradec-2-enoyl-[acp] <=> Tetradecanoyl-[acp]. Tetradecanoyl-[acp] + NAD+ <=> trans-Tetradec-2-enoyl-[acp] + NADH + H+ (R04966, EC 1.3.1.9). Catalysed by enoyl-[acyl-carrier protein] reductase I: fabI. Alternatively: Tetradecanoyl-[acp] + NADP+ <=> trans-Tetradec-2-enoyl-[acp] + NADPH + H+ (R04967, EC 1.3.1.10). Catalysed by enoyl-[acyl-carrier protein] reductase I: fabI.
25. Tetradecanoyl-[acp] + Malonyl-[acyl-carrier protein] <=> 3-Oxohexadecanoyl-[acp]. Tetradecanoyl-[acp] + Malonyl-[acyl-carrier protein] <=> 3-Oxohexadecanoyl-[acp] + CO2 + Acyl-carrier protein (R04968, EC 2.3.1.179). Catalysed by 3-oxoacyl-[acyl-carrier-protein] synthase II: fabF.
26. 3-Oxohexadecanoyl-[acp] <=> (3R)-3-Hydroxypalmitoyl-[acyl-carrier protein]. (3R)-3-Hydroxypalmitoyl-[acyl-carrier protein] + NADP+ <=> 3-Oxohexadecanoyl-[acp] + NADPH + H+ (R04543, EC 1.1.1.100). Catalysed by 3-oxoacyl-[acyl-carrier protein] reductase: QMO72_08215, QMO72_08435, fabG.
27. (3R)-3-Hydroxypalmitoyl-[acyl-carrier protein] <=> trans-Hexadec-2-enoyl-[acp]. (3R)-3-Hydroxypalmitoyl-[acyl-carrier protein] <=> trans-Hexadec-2-enoyl-[acp] + H2O (R04544, EC 4.2.1.59). Catalysed by 3-hydroxyacyl-[acyl-carrier-protein] dehydratase: fabZ.
28. trans-Hexadec-2-enoyl-[acp] <=> Hexadecanoyl-[acp]. Hexadecanoyl-[acp] + NAD+ <=> trans-Hexadec-2-enoyl-[acp] + NADH + H+ (R04969, EC 1.3.1.9). Catalysed by enoyl-[acyl-carrier protein] reductase I: fabI. Alternatively: Hexadecanoyl-[acp] + NADP+ <=> trans-Hexadec-2-enoyl-[acp] + NADPH + H+ (R04970, EC 1.3.1.10). Catalysed by enoyl-[acyl-carrier protein] reductase I: fabI.

[Citrate cycle (TCA cycle, Krebs cycle) (module M00009, complete in this genome)]
1. Acetyl-CoA + Oxaloacetate <=> Citrate. Citrate + CoA <=> Acetyl-CoA + H2O + Oxaloacetate (R00351, EC 2.3.3.1). Catalysed by citrate synthase: QMO72_06085.
2. Citrate <=> Isocitrate. Citrate <=> cis-Aconitate + H2O (R01325, EC 4.2.1.3). Catalysed by aconitate hydratase: acnA (QMO72_07900). Then: Isocitrate <=> cis-Aconitate + H2O (R01900, EC 4.2.1.3). Catalysed by aconitate hydratase: acnA. Alternatively: Citrate <=> Isocitrate (R01324, EC 4.2.1.3). Catalysed by aconitate hydratase: acnA.
3. Isocitrate <=> 2-Oxoglutarate. Isocitrate + NADP+ <=> Oxalosuccinate + NADPH + H+ (R01899, EC 1.1.1.42). Catalysed by isocitrate dehydrogenase: icd (QMO72_06090). Then: Oxalosuccinate <=> 2-Oxoglutarate + CO2 (R00268, EC 1.1.1.42). Catalysed by isocitrate dehydrogenase: icd. Alternatively: Isocitrate + NADP+ <=> 2-Oxoglutarate + CO2 + NADPH + H+ (R00267, EC 1.1.1.42). Catalysed by isocitrate dehydrogenase: icd.
4. 2-Oxoglutarate + Enzyme N6-(lipoyl)lysine => [Dihydrolipoyllysine-residue succinyltransferase] S-succinyldihydrolipoyllysine. 2-Oxoglutarate + Thiamin diphosphate <=> 3-Carboxy-1-hydroxypropyl-ThPP + CO2 (R00621, EC 1.2.4.2). Catalysed by 2-oxoglutarate dehydrogenase E1 component: QMO72_07425. Then: 3-Carboxy-1-hydroxypropyl-ThPP + Enzyme N6-(lipoyl)lysine <=> [Dihydrolipoyllysine-residue succinyltransferase] S-succinyldihydrolipoyllysine + Thiamin diphosphate (R03316, EC 1.2.4.2). Catalysed by 2-oxoglutarate dehydrogenase E1 component: QMO72_07425. Alternatively: 2-Oxoglutarate + Enzyme N6-(lipoyl)lysine <=> [Dihydrolipoyllysine-residue succinyltransferase] S-succinyldihydrolipoyllysine + CO2 (R01700, EC 1.2.4.2). Catalysed by 2-oxoglutarate dehydrogenase E1 component: QMO72_07425.
5. [Dihydrolipoyllysine-residue succinyltransferase] S-succinyldihydrolipoyllysine => Succinyl-CoA + Enzyme N6-(dihydrolipoyl)lysine. Succinyl-CoA + Enzyme N6-(dihydrolipoyl)lysine <=> CoA + [Dihydrolipoyllysine-residue succinyltransferase] S-succinyldihydrolipoyllysine (R02570, EC 2.3.1.61). Catalysed by 2-oxoglutarate dehydrogenase E2 component (dihydrolipoamide succinyltransferase): sucB (QMO72_07430).
6. Enzyme N6-(dihydrolipoyl)lysine <=> Enzyme N6-(lipoyl)lysine. Enzyme N6-(dihydrolipoyl)lysine + NAD+ <=> Enzyme N6-(lipoyl)lysine + NADH + H+ (R07618, EC 1.8.1.4). Catalysed by dihydrolipoyl dehydrogenase: lpdA (QMO72_06980), lpdA (QMO72_09145).
* Alternative to steps 4-5: 2-Oxoglutarate <=> Succinyl-CoA. 2 Reduced ferredoxin + Succinyl-CoA + CO2 + 2 H+ <=> 2 Oxidized ferredoxin + 2-Oxoglutarate + CoA (R01197, EC 1.2.7.11, 1.2.7.3). Catalysed by 2-oxoglutarate/2-oxoacid ferredoxin oxidoreductase subunit alpha: QMO72_08170; 2-oxoglutarate/2-oxoacid ferredoxin oxidoreductase subunit beta: QMO72_08165.
7. Succinyl-CoA <=> Succinate. ATP + Succinate + CoA <=> ADP + Orthophosphate + Succinyl-CoA (R00405, EC 6.2.1.5). Catalysed by succinyl-CoA synthetase alpha subunit: sucD (QMO72_08385); succinyl-CoA synthetase beta subunit: sucC (QMO72_08390).
8. Succinate <=> Fumarate. Quinone + Succinate <=> Hydroquinone + Fumarate (R02164, EC 1.3.5.1). Catalysed by succinate dehydrogenase flavoprotein subunit: sdhA (QMO72_08920); succinate dehydrogenase iron-sulfur subunit: sdhB (QMO72_08915); succinate dehydrogenase cytochrome b subunit: QMO72_08925.
9. Fumarate <=> (S)-Malate. (S)-Malate <=> Fumarate + H2O (R01082, EC 4.2.1.2). Catalysed by fumarate hydratase, class II: fumC (QMO72_05095).
10. (S)-Malate <=> Oxaloacetate. (S)-Malate + NAD+ <=> Oxaloacetate + NADH + H+ (R00342, EC 1.1.1.37). Catalysed by malate dehydrogenase: mdh (QMO72_10850). Alternatively: (S)-Malate + Quinone <=> Oxaloacetate + Hydroquinone (R00361, EC 1.1.5.4). Catalysed by malate dehydrogenase (quinone): lqo (QMO72_00235), mqo (QMO72_01085), mqo (QMO72_02920).

[Tetrahydrofolate biosynthesis, GTP => THF (module M00126, complete in this genome)]
1. GTP <=> Formamidopyrimidine nucleoside triphosphate. GTP + H2O <=> Formamidopyrimidine nucleoside triphosphate (R00428, EC 3.5.4.16). Catalysed by GTP cyclohydrolase IB: folE2 (QMO72_11465).
2. Formamidopyrimidine nucleoside triphosphate <=> 2,5-Diaminopyrimidine nucleoside triphosphate. Formamidopyrimidine nucleoside triphosphate + H2O <=> 2,5-Diaminopyrimidine nucleoside triphosphate + Formate (R05046, EC 3.5.4.16). Catalysed by GTP cyclohydrolase IB: folE2.
3. 2,5-Diaminopyrimidine nucleoside triphosphate <=> 2,5-Diamino-6-(5'-triphosphoryl-3',4'-trihydroxy-2'-oxopentyl)-amino-4-oxopyrimidine (R05048, EC 3.5.4.16). Catalysed by GTP cyclohydrolase IB: folE2.
4. 2,5-Diamino-6-(5'-triphosphoryl-3',4'-trihydroxy-2'-oxopentyl)-amino-4-oxopyrimidine <=> 7,8-Dihydroneopterin 3'-triphosphate. 7,8-Dihydroneopterin 3'-triphosphate + H2O <=> 2,5-Diamino-6-(5'-triphosphoryl-3',4'-trihydroxy-2'-oxopentyl)-amino-4-oxopyrimidine (R04639, EC 3.5.4.16). Catalysed by GTP cyclohydrolase IB: folE2.
5. 7,8-Dihydroneopterin 3'-triphosphate <=> Dihydroneopterin phosphate. Reaction R04638. No gene is listed for this step.
6. Dihydroneopterin phosphate <=> 7,8-Dihydroneopterin. Reaction R04621. No gene is listed for this step.
* Alternative to steps 5-6: 7,8-Dihydroneopterin 3'-triphosphate <=> 7,8-Dihydroneopterin. 7,8-Dihydroneopterin 3'-triphosphate + 3 H2O <=> 7,8-Dihydroneopterin + 3 Orthophosphate (R04620, EC 3.1.3.1). Catalysed by alkaline phosphatase: QMO72_03155.
7. 7,8-Dihydroneopterin <=> 6-(Hydroxymethyl)-7,8-dihydropterin. 7,8-Dihydroneopterin <=> Glycolaldehyde + 6-(Hydroxymethyl)-7,8-dihydropterin (R03504, EC 4.1.2.25). Catalysed by 7,8-dihydroneopterin aldolase/epimerase/oxygenase: folB (QMO72_11930).
8. 6-(Hydroxymethyl)-7,8-dihydropterin <=> 6-Hydroxymethyl-7,8-dihydropterin diphosphate. ATP + 6-(Hydroxymethyl)-7,8-dihydropterin <=> AMP + 6-Hydroxymethyl-7,8-dihydropterin diphosphate (R03503, EC 2.7.6.3). Catalysed by 2-amino-4-hydroxy-6-hydroxymethyldihydropteridine diphosphokinase: folK (QMO72_11925).
9. From the product of step 7: 6-(Hydroxymethyl)-7,8-dihydropterin <=> Dihydropteroate. 6-(Hydroxymethyl)-7,8-dihydropterin + 4-Aminobenzoate <=> Dihydropteroate + H2O (R03066, EC 2.5.1.15). Catalysed by dihydropteroate synthase: folP (QMO72_11935).
10. From the product of step 8: 6-Hydroxymethyl-7,8-dihydropterin diphosphate <=> Dihydropteroate. 6-Hydroxymethyl-7,8-dihydropterin diphosphate + 4-Aminobenzoate <=> Diphosphate + Dihydropteroate (R03067, EC 2.5.1.15). Catalysed by dihydropteroate synthase: folP.
11. Dihydropteroate <=> Dihydrofolate. ATP + Dihydropteroate + L-Glutamate <=> ADP + Orthophosphate + Dihydrofolate (R02237, EC 6.3.2.12, 6.3.2.17). Catalysed by dihydrofolate synthase / folylpolyglutamate synthase: QMO72_06240.
12. Dihydrofolate <=> Tetrahydrofolate. Tetrahydrofolate + NAD+ <=> Dihydrofolate + NADH + H+ (R00936, EC 1.5.1.3). Catalysed by dihydrofolate reductase: QMO72_07365. Alternatively: Tetrahydrofolate + NADP+ <=> Dihydrofolate + NADPH + H+ (R00939, EC 1.5.1.3). Catalysed by dihydrofolate reductase: QMO72_07365.

[Pentose phosphate pathway (Pentose phosphate cycle) (module M00004, complete in this genome)]
1. beta-D-Glucose 6-phosphate <=> D-Glucono-1,5-lactone 6-phosphate. beta-D-Glucose 6-phosphate + NADP+ <=> D-Glucono-1,5-lactone 6-phosphate + NADPH + H+ (R02736, EC 1.1.1.363, 1.1.1.49). Catalysed by glucose-6-phosphate 1-dehydrogenase: zwf (QMO72_07040). Alternatively: beta-D-Glucose 6-phosphate + NAD+ <=> D-Glucono-1,5-lactone 6-phosphate + NADH + H+ (R10907, EC 1.1.1.363). Catalysed by glucose-6-phosphate 1-dehydrogenase: zwf.
2. D-Glucono-1,5-lactone 6-phosphate <=> 6-Phospho-D-gluconate. D-Glucono-1,5-lactone 6-phosphate + H2O <=> 6-Phospho-D-gluconate (R02035, EC 3.1.1.31). Catalysed by 6-phosphogluconolactonase: QMO72_04590.
3. 6-Phospho-D-gluconate <=> D-Ribulose 5-phosphate. 6-Phospho-D-gluconate + NADP+ <=> D-Ribulose 5-phosphate + CO2 + NADPH + H+ (R01528, EC 1.1.1.44). Catalysed by 6-phosphogluconate dehydrogenase: gndA (QMO72_07020). Alternatively: 6-Phospho-D-gluconate + NAD+ <=> D-Ribulose 5-phosphate + CO2 + NADH + H+ (R10221, EC 1.1.1.343). Catalysed by 6-phosphogluconate dehydrogenase: gndA.
4. D-Ribulose 5-phosphate <=> D-Xylulose 5-phosphate (R01529, EC 5.1.3.1). Catalysed by ribulose-phosphate 3-epimerase: rpe (QMO72_08535).
5. From the product of step 3: D-Ribulose 5-phosphate <=> D-Ribose 5-phosphate. D-Ribose 5-phosphate <=> D-Ribulose 5-phosphate (R01056, EC 5.3.1.6). Catalysed by ribose 5-phosphate isomerase A: QMO72_03050; ribose 5-phosphate isomerase B: rpiB (QMO72_02850).
6. D-Ribose 5-phosphate + D-Xylulose 5-phosphate <=> Sedoheptulose 7-phosphate + D-Glyceraldehyde 3-phosphate. Sedoheptulose 7-phosphate + D-Glyceraldehyde 3-phosphate <=> D-Ribose 5-phosphate + D-Xylulose 5-phosphate (R01641, EC 2.2.1.1). Catalysed by transketolase: tkt (QMO72_07940).
7. Sedoheptulose 7-phosphate + D-Glyceraldehyde 3-phosphate <=> D-Erythrose 4-phosphate + D-Fructose 6-phosphate (R08575, EC 2.2.1.2). Catalysed by transaldolase: QMO72_05365.
8. D-Erythrose 4-phosphate + D-Xylulose 5-phosphate <=> D-Fructose 6-phosphate + D-Glyceraldehyde 3-phosphate. D-Fructose 6-phosphate + D-Glyceraldehyde 3-phosphate <=> D-Erythrose 4-phosphate + D-Xylulose 5-phosphate (R01067, EC 2.2.1.1). Catalysed by transketolase: tkt.
9. D-Fructose 6-phosphate <=> alpha-D-Glucose 6-phosphate. alpha-D-Glucose 6-phosphate <=> D-Fructose 6-phosphate (R13199, EC 5.3.1.9). Catalysed by glucose-6-phosphate isomerase: QMO72_09745.
10. alpha-D-Glucose 6-phosphate <=> beta-D-Glucose 6-phosphate (R02739, EC 5.3.1.9). Catalysed by glucose-6-phosphate isomerase: QMO72_09745.

[Valine/isoleucine biosynthesis, pyruvate => valine / 2-oxobutanoate => isoleucine (module M00019, complete in this genome)]
1. Pyruvate <=> (S)-2-Acetolactate. (S)-2-Acetolactate + CO2 <=> 2 Pyruvate (R00226, EC 2.2.1.6). Catalysed by acetolactate synthase I/II/III large subunit: alsS (QMO72_00240), ilvB (QMO72_04370); acetolactate synthase I/III small subunit: ilvN (QMO72_04365).
2. (S)-2-Acetolactate <=> 3-Hydroxy-3-methyl-2-oxobutanoic acid (R05071, EC 1.1.1.86). Catalysed by ketol-acid reductoisomerase: ilvC (QMO72_04360).
3. 3-Hydroxy-3-methyl-2-oxobutanoic acid => (R)-2,3-Dihydroxy-3-methylbutanoate. (R)-2,3-Dihydroxy-3-methylbutanoate + NADP+ <=> 3-Hydroxy-3-methyl-2-oxobutanoic acid + NADPH + H+ (R04440, EC 1.1.1.86). Catalysed by ketol-acid reductoisomerase: ilvC.
* Alternative to steps 2-3: (S)-2-Acetolactate => (R)-2,3-Dihydroxy-3-methylbutanoate. (R)-2,3-Dihydroxy-3-methylbutanoate + NADP+ <=> (S)-2-Acetolactate + NADPH + H+ (R04439, EC 1.1.1.86). Catalysed by ketol-acid reductoisomerase: ilvC.
4. (R)-2,3-Dihydroxy-3-methylbutanoate <=> 3-Methyl-2-oxobutanoic acid. (R)-2,3-Dihydroxy-3-methylbutanoate <=> 3-Methyl-2-oxobutanoic acid + H2O (R04441, EC 4.2.1.9). Catalysed by dihydroxy-acid dehydratase: ilvD (QMO72_04375), ilvD (QMO72_12240).
5. 3-Methyl-2-oxobutanoic acid <=> L-Valine. L-Valine + 2-Oxoglutarate <=> 3-Methyl-2-oxobutanoic acid + L-Glutamate (R01214, EC 2.6.1.42). Catalysed by branched-chain amino acid aminotransferase: QMO72_11515.
6. New starting compound: 2-Oxobutanoate <=> (S)-2-Aceto-2-hydroxybutanoate. Pyruvate + 2-Oxobutanoate <=> (S)-2-Aceto-2-hydroxybutanoate + CO2 (R08648, EC 2.2.1.6). Catalysed by acetolactate synthase I/II/III large subunit: alsS, ilvB; acetolactate synthase I/III small subunit: ilvN.
7. (S)-2-Aceto-2-hydroxybutanoate <=> (R)-3-Hydroxy-3-methyl-2-oxopentanoate (R05069, EC 1.1.1.86). Catalysed by ketol-acid reductoisomerase: ilvC.
8. (R)-3-Hydroxy-3-methyl-2-oxopentanoate => (R)-2,3-Dihydroxy-3-methylpentanoate. (R)-2,3-Dihydroxy-3-methylpentanoate + NADP+ <=> (R)-3-Hydroxy-3-methyl-2-oxopentanoate + NADPH + H+ (R05068, EC 1.1.1.86). Catalysed by ketol-acid reductoisomerase: ilvC.
9. (R)-2,3-Dihydroxy-3-methylpentanoate <=> (S)-3-Methyl-2-oxopentanoic acid. (R)-2,3-Dihydroxy-3-methylpentanoate <=> (S)-3-Methyl-2-oxopentanoic acid + H2O (R05070, EC 4.2.1.9). Catalysed by dihydroxy-acid dehydratase: ilvD.
10. (S)-3-Methyl-2-oxopentanoic acid <=> L-Isoleucine. L-Isoleucine + 2-Oxoglutarate <=> (S)-3-Methyl-2-oxopentanoic acid + L-Glutamate (R02199, EC 2.6.1.42). Catalysed by branched-chain amino acid aminotransferase: QMO72_11515.

[De novo purine biosynthesis, PRPP + glutamine => IMP (module M00048, complete in this genome)]
1. 5-Phospho-alpha-D-ribose 1-diphosphate + L-Glutamine <=> 5-Phosphoribosylamine. 5-Phosphoribosylamine + Diphosphate + L-Glutamate <=> L-Glutamine + 5-Phospho-alpha-D-ribose 1-diphosphate + H2O (R01072, EC 2.4.2.14). Catalysed by amidophosphoribosyltransferase: purF (QMO72_09275).
2. 5-Phosphoribosylamine <=> 5'-Phosphoribosylglycinamide. ATP + 5-Phosphoribosylamine + Glycine <=> ADP + Orthophosphate + 5'-Phosphoribosylglycinamide (R04144, EC 6.3.4.13). Catalysed by phosphoribosylamine---glycine ligase: purD (QMO72_09255).
3. 5'-Phosphoribosylglycinamide <=> 5'-Phosphoribosyl-N-formylglycinamide. 10-Formyltetrahydrofolate + 5'-Phosphoribosylglycinamide <=> Tetrahydrofolate + 5'-Phosphoribosyl-N-formylglycinamide (R04325, EC 2.1.2.2). Catalysed by phosphoribosylglycinamide formyltransferase 1: purN (QMO72_09265).
4. 5'-Phosphoribosyl-N-formylglycinamide <=> 2-(Formamido)-N1-(5'-phosphoribosyl)acetamidine. ATP + 5'-Phosphoribosyl-N-formylglycinamide + L-Glutamine + H2O <=> ADP + Orthophosphate + 2-(Formamido)-N1-(5'-phosphoribosyl)acetamidine + L-Glutamate (R04463, EC 6.3.5.3). Catalysed by phosphoribosylformylglycinamidine synthase subunit PurS: purS (QMO72_09290); phosphoribosylformylglycinamidine synthase subunit PurQ / glutaminase: purQ (QMO72_09285); phosphoribosylformylglycinamidine synthase subunit PurL: purL (QMO72_09280).
5. 2-(Formamido)-N1-(5'-phosphoribosyl)acetamidine <=> Aminoimidazole ribotide. ATP + 2-(Formamido)-N1-(5'-phosphoribosyl)acetamidine <=> ADP + Orthophosphate + Aminoimidazole ribotide (R04208, EC 6.3.3.1). Catalysed by phosphoribosylformylglycinamidine cyclo-ligase: purM (QMO72_09270).
6. Aminoimidazole ribotide <=> 5-Carboxyamino-1-(5-phospho-D-ribosyl)imidazole. ATP + Aminoimidazole ribotide + HCO3- <=> ADP + Orthophosphate + 5-Carboxyamino-1-(5-phospho-D-ribosyl)imidazole (R07404, EC 6.3.4.18). Catalysed by 5-(carboxyamino)imidazole ribonucleotide synthase: purK (QMO72_09300).
7. 5-Carboxyamino-1-(5-phospho-D-ribosyl)imidazole <=> 1-(5-Phospho-D-ribosyl)-5-amino-4-imidazolecarboxylate (R07405, EC 5.4.99.18). Catalysed by 5-(carboxyamino)imidazole ribonucleotide mutase: purE (QMO72_09305).
8. 1-(5-Phospho-D-ribosyl)-5-amino-4-imidazolecarboxylate <=> 1-(5'-Phosphoribosyl)-5-amino-4-(N-succinocarboxamide)-imidazole. ATP + 1-(5-Phospho-D-ribosyl)-5-amino-4-imidazolecarboxylate + L-Aspartate <=> ADP + Orthophosphate + 1-(5'-Phosphoribosyl)-5-amino-4-(N-succinocarboxamide)-imidazole (R04591, EC 6.3.2.6). Catalysed by phosphoribosylaminoimidazole-succinocarboxamide synthase: QMO72_09295.
9. 1-(5'-Phosphoribosyl)-5-amino-4-(N-succinocarboxamide)-imidazole <=> 1-(5'-Phosphoribosyl)-5-amino-4-imidazolecarboxamide. 1-(5'-Phosphoribosyl)-5-amino-4-(N-succinocarboxamide)-imidazole <=> Fumarate + 1-(5'-Phosphoribosyl)-5-amino-4-imidazolecarboxamide (R04559, EC 4.3.2.2). Catalysed by adenylosuccinate lyase: purB (QMO72_04650).
10. 1-(5'-Phosphoribosyl)-5-amino-4-imidazolecarboxamide <=> 1-(5'-Phosphoribosyl)-5-formamido-4-imidazolecarboxamide. 10-Formyltetrahydrofolate + 1-(5'-Phosphoribosyl)-5-amino-4-imidazolecarboxamide <=> Tetrahydrofolate + 1-(5'-Phosphoribosyl)-5-formamido-4-imidazolecarboxamide (R04560, EC 2.1.2.3). Catalysed by phosphoribosylaminoimidazolecarboxamide formyltransferase / IMP cyclohydrolase: purH (QMO72_09260).
11. 1-(5'-Phosphoribosyl)-5-formamido-4-imidazolecarboxamide <=> IMP. IMP + H2O <=> 1-(5'-Phosphoribosyl)-5-formamido-4-imidazolecarboxamide (R01127, EC 3.5.4.10). Catalysed by phosphoribosylaminoimidazolecarboxamide formyltransferase / IMP cyclohydrolase: purH.

[Glycolysis (Embden-Meyerhof pathway), glucose => pyruvate (module M00001, complete in this genome)]
1. alpha-D-Glucose <=> alpha-D-Glucose 6-phosphate. ATP + alpha-D-Glucose <=> ADP + alpha-D-Glucose 6-phosphate (R01786, EC 2.7.1.2). Catalysed by glucokinase: QMO72_06835.
2. alpha-D-Glucose 6-phosphate <=> D-Fructose 6-phosphate. Reaction R13199 (QMO72_09745), as in step 9 of module M00004.
3. D-Fructose 6-phosphate <=> D-Fructose 1,6-bisphosphate. ATP + D-Fructose 6-phosphate <=> ADP + D-Fructose 1,6-bisphosphate (R00756, EC 2.7.1.11). Catalysed by 6-phosphofructokinase 1: pfkA (QMO72_06070).
4. D-Fructose 1,6-bisphosphate <=> Glycerone phosphate + D-Glyceraldehyde 3-phosphate (R01068, EC 4.1.2.13). Catalysed by fructose-bisphosphate aldolase, class I: QMO72_01320; fructose-bisphosphate aldolase, class II: QMO72_04025.
5. Glycerone phosphate <=> D-Glyceraldehyde 3-phosphate. D-Glyceraldehyde 3-phosphate <=> Glycerone phosphate (R01015, EC 5.3.1.1). Catalysed by triosephosphate isomerase (TIM): tpiA (QMO72_10405).
6. D-Glyceraldehyde 3-phosphate <=> 3-Phospho-D-glyceroyl phosphate. D-Glyceraldehyde 3-phosphate + Orthophosphate + NAD+ <=> 3-Phospho-D-glyceroyl phosphate + NADH + H+ (R01061, EC 1.2.1.12, 1.2.1.59). Catalysed by glyceraldehyde 3-phosphate dehydrogenase (phosphorylating): gap (QMO72_10415); glyceraldehyde-3-phosphate dehydrogenase (NAD(P)+) (phosphorylating): gap (QMO72_06120). Alternatively: D-Glyceraldehyde 3-phosphate + Orthophosphate + NADP+ <=> 3-Phospho-D-glyceroyl phosphate + NADPH + H+ (R01063, EC 1.2.1.59). Catalysed by glyceraldehyde-3-phosphate dehydrogenase (NAD(P)+) (phosphorylating): gap.
7. 3-Phospho-D-glyceroyl phosphate <=> 3-Phospho-D-glycerate. ATP + 3-Phospho-D-glycerate <=> ADP + 3-Phospho-D-glyceroyl phosphate (R01512, EC 2.7.2.3). Catalysed by phosphoglycerate kinase: QMO72_10410.
8. 3-Phospho-D-glycerate <=> 2-Phospho-D-glycerate. 2-Phospho-D-glycerate <=> 3-Phospho-D-glycerate (R01518, EC 5.4.2.11, 5.4.2.12). Catalysed by 2,3-bisphosphoglycerate-dependent phosphoglycerate mutase: QMO72_02595, QMO72_12475; 2,3-bisphosphoglycerate-independent phosphoglycerate mutase: gpmI (QMO72_10400).
9. 2-Phospho-D-glycerate <=> Phosphoenolpyruvate. 2-Phospho-D-glycerate <=> Phosphoenolpyruvate + H2O (R00658, EC 4.2.1.11). Catalysed by enolase 1/2/3: eno (QMO72_10395).
10. Phosphoenolpyruvate <=> Pyruvate. ATP + Pyruvate <=> ADP + Phosphoenolpyruvate (R00200, EC 2.7.1.40). Catalysed by pyruvate kinase: pyk (QMO72_06075).

[Methionine biosynthesis, aspartate => homoserine => methionine (module M00017, complete in this genome)]
1. L-Aspartate <=> 4-Phospho-L-aspartate. ATP + L-Aspartate <=> ADP + 4-Phospho-L-aspartate (R00480, EC 2.7.2.4). Catalysed by aspartate kinase: QMO72_07560, QMO72_08015.
2. 4-Phospho-L-aspartate <=> L-Aspartate 4-semialdehyde. L-Aspartate 4-semialdehyde + Orthophosphate + NADP+ <=> 4-Phospho-L-aspartate + NADPH + H+ (R02291, EC 1.2.1.11). Catalysed by aspartate-semialdehyde dehydrogenase: QMO72_07555.
3. L-Aspartate 4-semialdehyde <=> L-Homoserine. L-Homoserine + NAD+ <=> L-Aspartate 4-semialdehyde + NADH + H+ (R01773, EC 1.1.1.3). Catalysed by homoserine dehydrogenase: QMO72_08010. Alternatively: L-Homoserine + NADP+ <=> L-Aspartate 4-semialdehyde + NADPH + H+ (R01775, EC 1.1.1.3). Catalysed by homoserine dehydrogenase: QMO72_08010.
4. L-Homoserine <=> O-Succinyl-L-homoserine. Succinyl-CoA + L-Homoserine <=> CoA + O-Succinyl-L-homoserine (R01777, EC 2.3.1.46). Catalysed by homoserine O-acetyltransferase/O-succinyltransferase: QMO72_00060.
5. O-Succinyl-L-homoserine <=> L-Cystathionine. O-Succinyl-L-homoserine + L-Cysteine <=> L-Cystathionine + Succinate (R03260, EC 2.5.1.48). Catalysed by cystathionine gamma-synthase: QMO72_12810.
6. From the product of step 3: L-Homoserine <=> O-Phospho-L-homoserine. ATP + L-Homoserine <=> ADP + O-Phospho-L-homoserine (R01771, EC 2.7.1.39). Catalysed by homoserine kinase: thrB (QMO72_08000).
7. O-Phospho-L-homoserine <=> L-Cystathionine. Reaction R13363. No gene is listed for this step.
8. L-Cystathionine <=> L-Homocysteine. L-Cystathionine + H2O <=> L-Homocysteine + Ammonia + Pyruvate (R01286, EC 4.4.1.13). Catalysed by cysteine-S-conjugate beta-lyase: QMO72_12815.
9. L-Homocysteine <=> L-Methionine. 5-Methyltetrahydrofolate + L-Homocysteine <=> Tetrahydrofolate + L-Methionine (R00946, EC 2.1.1.13). Catalysed by methionine synthase / methylenetetrahydrofolate reductase (NADH): QMO72_12820. Alternatively: 5-Methyltetrahydropteroyltri-L-glutamate + L-Homocysteine <=> Tetrahydropteroyltri-L-glutamate + L-Methionine (R04405, EC 2.1.1.14). Catalysed by 5-methyltetrahydropteroyltriglutamate--homocysteine methyltransferase: metE (QMO72_12825).

[Riboflavin biosynthesis, plants and bacteria, GTP => riboflavin/FMN/FAD (module M00125, complete in this genome)]
1. GTP <=> 2,5-Diamino-6-(5-phospho-D-ribosylamino)pyrimidin-4(3H)-one. GTP + 4 H2O <=> Formate + 2,5-Diamino-6-(5-phospho-D-ribosylamino)pyrimidin-4(3H)-one + 2 Orthophosphate (R00425, EC 3.5.4.25). Catalysed by 3,4-dihydroxy 2-butanone 4-phosphate synthase / GTP cyclohydrolase II: ribB (QMO72_05420).
2. 2,5-Diamino-6-(5-phospho-D-ribosylamino)pyrimidin-4(3H)-one <=> 5-Amino-6-(5'-phosphoribosylamino)uracil. 2,5-Diamino-6-(5-phospho-D-ribosylamino)pyrimidin-4(3H)-one + H2O <=> 5-Amino-6-(5'-phosphoribosylamino)uracil + Ammonia (R03459, EC 3.5.4.26). Catalysed by diaminohydroxyphosphoribosylaminopyrimidine deaminase / 5-amino-6-(5-phosphoribosylamino)uracil reductase: ribD (QMO72_05410).
3. 5-Amino-6-(5'-phosphoribosylamino)uracil <=> 5-Amino-6-(5'-phospho-D-ribitylamino)uracil. 5-Amino-6-(5'-phospho-D-ribitylamino)uracil + NADP+ <=> 5-Amino-6-(5'-phosphoribosylamino)uracil + NADPH + H+ (R03458, EC 1.1.1.193). Catalysed by diaminohydroxyphosphoribosylaminopyrimidine deaminase / 5-amino-6-(5-phosphoribosylamino)uracil reductase: ribD.
4. 5-Amino-6-(5'-phospho-D-ribitylamino)uracil <=> 5-Amino-6-(1-D-ribitylamino)uracil. 5-Amino-6-(5'-phospho-D-ribitylamino)uracil + H2O <=> 5-Amino-6-(1-D-ribitylamino)uracil + Orthophosphate (R07280, EC 3.1.3.104). Catalysed by 5-amino-6-(5-phospho-D-ribitylamino)uracil phosphatase: QMO72_09685.
5. New starting compound: D-Ribulose 5-phosphate <=> L-3,4-Dihydroxybutan-2-one 4-phosphate. D-Ribulose 5-phosphate <=> L-3,4-Dihydroxybutan-2-one 4-phosphate + Formate (R07281, EC 4.1.99.12). Catalysed by 3,4-dihydroxy 2-butanone 4-phosphate synthase / GTP cyclohydrolase II: ribB.
6. 5-Amino-6-(1-D-ribitylamino)uracil + L-3,4-Dihydroxybutan-2-one 4-phosphate <=> 6,7-Dimethyl-8-(D-ribityl)lumazine. 5-Amino-6-(1-D-ribitylamino)uracil + L-3,4-Dihydroxybutan-2-one 4-phosphate <=> 6,7-Dimethyl-8-(D-ribityl)lumazine + 2 H2O + Orthophosphate (R04457, EC 2.5.1.78). Catalysed by 6,7-dimethyl-8-ribityllumazine synthase: ribE (QMO72_05425).
7. 6,7-Dimethyl-8-(D-ribityl)lumazine <=> Riboflavin. 2 6,7-Dimethyl-8-(D-ribityl)lumazine <=> Riboflavin + 5-Amino-6-(1-D-ribitylamino)uracil (R00066, EC 2.5.1.9). Catalysed by riboflavin synthase: ribE (QMO72_05415).
8. Riboflavin <=> FMN. ATP + Riboflavin <=> ADP + FMN (R00549, EC 2.7.1.26). Catalysed by riboflavin kinase / FMN adenylyltransferase: QMO72_08255.
9. FMN <=> FAD. ATP + FMN <=> Diphosphate + FAD (R00161, EC 2.7.7.2). Catalysed by riboflavin kinase / FMN adenylyltransferase: QMO72_08255.

[Gluconeogenesis, oxaloacetate => fructose-6P (module M00003, complete in this genome)]
1. Oxaloacetate <=> Phosphoenolpyruvate. ATP + Oxaloacetate <=> ADP + Phosphoenolpyruvate + CO2 (R00341, EC 4.1.1.49). Catalysed by phosphoenolpyruvate carboxykinase (ATP): pckA (QMO72_05330).
2. Phosphoenolpyruvate <=> 2-Phospho-D-glycerate. Reaction R00658 (eno), as in step 9 of module M00001.
3. 2-Phospho-D-glycerate <=> 3-Phospho-D-glycerate. Reaction R01518 (QMO72_02595, QMO72_12475, gpmI), as in step 8 of module M00001.
4. 3-Phospho-D-glycerate <=> 3-Phospho-D-glyceroyl phosphate. Reaction R01512 (QMO72_10410), as in step 7 of module M00001.
5. 3-Phospho-D-glyceroyl phosphate <=> D-Glyceraldehyde 3-phosphate. Reaction R01061 (gap), as in step 6 of module M00001. Alternatively: Reaction R01063 (gap), as in step 6 of module M00001.
6. D-Glyceraldehyde 3-phosphate <=> Glycerone phosphate. Reaction R01015 (tpiA), as in step 5 of module M00001.
7. Glycerone phosphate + D-Glyceraldehyde 3-phosphate <=> D-Fructose 1,6-bisphosphate. Reaction R01068 (QMO72_01320, QMO72_04025), as in step 4 of module M00001.
8. D-Fructose 1,6-bisphosphate <=> D-Fructose 6-phosphate. D-Fructose 1,6-bisphosphate + H2O <=> D-Fructose 6-phosphate + Orthophosphate (R00762, EC 3.1.3.11). Catalysed by fructose-1,6-bisphosphatase III: QMO72_02225.

[Menaquinone biosynthesis, chorismate (+ polyprenyl-PP) => menaquinol (module M00116, complete in this genome)]
1. Chorismate <=> Isochorismate (R01717, EC 5.4.4.2). Catalysed by menaquinone-specific isochorismate synthase: QMO72_09415.
